Pathway: Fatty acid biosynthesis - Limnohabitans sp. INBF002
KEGG pathway limi00061
Organism: Limnohabitans sp. INBF002 (Prokaryotes > Bacteria > Betaproteobacteria > Limnohabitans)
Genes are placed on KEGG's reference pathway by orthology. The organism may not use every step.
Only part of this genome's gene assignments is listed here.
Class: Metabolism > Lipid metabolism

Fatty acid biosynthesis, elongation (module M00083, complete in this genome):
(1) Acetyl-[acyl-carrier protein] + Malonyl-[acyl-carrier protein] => Acetoacetyl-[acp]. Acetyl-[acyl-carrier protein] + Malonyl-[acyl-carrier protein] <=> Acetoacetyl-[acp] + CO2 + Acyl-carrier protein (R04355, EC 2.3.1.179). Catalysed by 3-oxoacyl-[acyl-carrier-protein] synthase II: fabF (LINBF2_20170).
(2) Acetoacetyl-[acp] <=> (3R)-3-Hydroxybutanoyl-[acyl-carrier protein]. Reaction R04533.
(3) (3R)-3-Hydroxybutanoyl-[acyl-carrier protein] <=> But-2-enoyl-[acyl-carrier protein]. (3R)-3-Hydroxybutanoyl-[acyl-carrier protein] <=> But-2-enoyl-[acyl-carrier protein] + H2O (R04428, EC 4.2.1.59). Catalysed by 3-hydroxyacyl-[acyl-carrier-protein] dehydratase: fabZ (LINBF2_10900).
(4) But-2-enoyl-[acyl-carrier protein] <=> Butyryl-[acp]. Butyryl-[acp] + NAD+ <=> But-2-enoyl-[acyl-carrier protein] + NADH + H+ (R04429, EC 1.3.1.9). Catalysed by enoyl-[acyl-carrier protein] reductase I: fabI_1 (LINBF2_04960), fabI_2 (LINBF2_13840). Alternatively: Butyryl-[acp] + NADP+ <=> But-2-enoyl-[acyl-carrier protein] + NADPH + H+ (R04430, EC 1.3.1.10). Catalysed by enoyl-[acyl-carrier protein] reductase I: fabI_1, fabI_2.
(5) Butyryl-[acp] + Malonyl-[acyl-carrier protein] => 3-Oxohexanoyl-[acp]. Butyryl-[acp] + Malonyl-[acyl-carrier protein] <=> 3-Oxohexanoyl-[acp] + CO2 + Acyl-carrier protein (R04952, EC 2.3.1.179). Catalysed by 3-oxoacyl-[acyl-carrier-protein] synthase II: fabF.
(6) 3-Oxohexanoyl-[acp] <=> (3R)-3-Hydroxyhexanoyl-[acyl-carrier protein]. Reaction R04953.
(7) (3R)-3-Hydroxyhexanoyl-[acyl-carrier protein] <=> trans-Hex-2-enoyl-[acp]. (3R)-3-Hydroxyhexanoyl-[acyl-carrier protein] <=> trans-Hex-2-enoyl-[acp] + H2O (R04954, EC 4.2.1.59). Catalysed by 3-hydroxyacyl-[acyl-carrier-protein] dehydratase: fabZ.
(8) trans-Hex-2-enoyl-[acp] <=> Hexanoyl-[acp]. Hexanoyl-[acp] + NAD+ <=> trans-Hex-2-enoyl-[acp] + NADH + H+ (R04955, EC 1.3.1.9). Catalysed by enoyl-[acyl-carrier protein] reductase I: fabI_1, fabI_2. Alternatively: Hexanoyl-[acp] + NADP+ <=> trans-Hex-2-enoyl-[acp] + NADPH + H+ (R04956, EC 1.3.1.10). Catalysed by enoyl-[acyl-carrier protein] reductase I: fabI_1, fabI_2.
(9) Hexanoyl-[acp] + Malonyl-[acyl-carrier protein] => 3-Oxooctanoyl-[acp]. Hexanoyl-[acp] + Malonyl-[acyl-carrier protein] <=> 3-Oxooctanoyl-[acp] + CO2 + Acyl-carrier protein (R04957, EC 2.3.1.179). Catalysed by 3-oxoacyl-[acyl-carrier-protein] synthase II: fabF.
(10) 3-Oxooctanoyl-[acp] <=> (3R)-3-Hydroxyoctanoyl-[acyl-carrier protein]. Reaction R04536.
(11) (3R)-3-Hydroxyoctanoyl-[acyl-carrier protein] <=> trans-Oct-2-enoyl-[acp]. (3R)-3-Hydroxyoctanoyl-[acyl-carrier protein] <=> trans-Oct-2-enoyl-[acp] + H2O (R04537, EC 4.2.1.59). Catalysed by 3-hydroxyacyl-[acyl-carrier-protein] dehydratase: fabZ.
(12) trans-Oct-2-enoyl-[acp] <=> Octanoyl-[acp]. Octanoyl-[acp] + NAD+ <=> trans-Oct-2-enoyl-[acp] + NADH + H+ (R04958, EC 1.3.1.9). Catalysed by enoyl-[acyl-carrier protein] reductase I: fabI_1, fabI_2. Alternatively: Octanoyl-[acp] + NADP+ <=> trans-Oct-2-enoyl-[acp] + NADPH + H+ (R04959, EC 1.3.1.10). Catalysed by enoyl-[acyl-carrier protein] reductase I: fabI_1, fabI_2.
(13) Octanoyl-[acp] + Malonyl-[acyl-carrier protein] => 3-Oxodecanoyl-[acp]. Octanoyl-[acp] + Malonyl-[acyl-carrier protein] <=> 3-Oxodecanoyl-[acp] + CO2 + Acyl-carrier protein (R04960, EC 2.3.1.179). Catalysed by 3-oxoacyl-[acyl-carrier-protein] synthase II: fabF.
(14) 3-Oxodecanoyl-[acp] <=> (3R)-3-Hydroxydecanoyl-[acyl-carrier protein]. Reaction R04534.
(15) (3R)-3-Hydroxydecanoyl-[acyl-carrier protein] <=> trans-Dec-2-enoyl-[acp]. (3R)-3-Hydroxydecanoyl-[acyl-carrier protein] <=> trans-Dec-2-enoyl-[acp] + H2O (R04535, EC 4.2.1.59). Catalysed by 3-hydroxyacyl-[acyl-carrier-protein] dehydratase: fabZ.
(16) trans-Dec-2-enoyl-[acp] <=> Decanoyl-[acp]. Decanoyl-[acp] + NAD+ <=> trans-Dec-2-enoyl-[acp] + NADH + H+ (R04961, EC 1.3.1.9). Catalysed by enoyl-[acyl-carrier protein] reductase I: fabI_1, fabI_2. Alternatively: Decanoyl-[acp] + NADP+ <=> trans-Dec-2-enoyl-[acp] + NADPH + H+ (R04962, EC 1.3.1.10). Catalysed by enoyl-[acyl-carrier protein] reductase I: fabI_1, fabI_2.
(17) Decanoyl-[acp] + Malonyl-[acyl-carrier protein] => 3-Oxododecanoyl-[acp]. Decanoyl-[acp] + Malonyl-[acyl-carrier protein] <=> 3-Oxododecanoyl-[acp] + CO2 + Acyl-carrier protein (R04963, EC 2.3.1.179). Catalysed by 3-oxoacyl-[acyl-carrier-protein] synthase II: fabF.
(18) 3-Oxododecanoyl-[acp] <=> (3R)-3-Hydroxydodecanoyl-[acyl-carrier protein]. Reaction R04964.
(19) (3R)-3-Hydroxydodecanoyl-[acyl-carrier protein] <=> trans-Dodec-2-enoyl-[acp]. (3R)-3-Hydroxydodecanoyl-[acyl-carrier protein] <=> trans-Dodec-2-enoyl-[acp] + H2O (R04965, EC 4.2.1.59). Catalysed by 3-hydroxyacyl-[acyl-carrier-protein] dehydratase: fabZ.
(20) trans-Dodec-2-enoyl-[acp] <=> Dodecanoyl-[acyl-carrier protein]. Dodecanoyl-[acyl-carrier protein] + NAD+ <=> trans-Dodec-2-enoyl-[acp] + NADH + H+ (R04724, EC 1.3.1.9). Catalysed by enoyl-[acyl-carrier protein] reductase I: fabI_1, fabI_2. Alternatively: Dodecanoyl-[acyl-carrier protein] + NADP+ <=> trans-Dodec-2-enoyl-[acp] + NADPH + H+ (R04725, EC 1.3.1.10). Catalysed by enoyl-[acyl-carrier protein] reductase I: fabI_1, fabI_2.
(21) Dodecanoyl-[acyl-carrier protein] + Malonyl-[acyl-carrier protein] => 3-Oxotetradecanoyl-[acp]. Dodecanoyl-[acyl-carrier protein] + Malonyl-[acyl-carrier protein] <=> 3-Oxotetradecanoyl-[acp] + CO2 + Acyl-carrier protein (R04726, EC 2.3.1.179). Catalysed by 3-oxoacyl-[acyl-carrier-protein] synthase II: fabF.
(22) 3-Oxotetradecanoyl-[acp] <=> (3R)-3-Hydroxytetradecanoyl-[acyl-carrier protein]. Reaction R04566.
(23) (3R)-3-Hydroxytetradecanoyl-[acyl-carrier protein] <=> trans-Tetradec-2-enoyl-[acp]. (3R)-3-Hydroxytetradecanoyl-[acyl-carrier protein] <=> trans-Tetradec-2-enoyl-[acp] + H2O (R04568, EC 4.2.1.59). Catalysed by 3-hydroxyacyl-[acyl-carrier-protein] dehydratase: fabZ.
(24) trans-Tetradec-2-enoyl-[acp] <=> Tetradecanoyl-[acp]. Tetradecanoyl-[acp] + NAD+ <=> trans-Tetradec-2-enoyl-[acp] + NADH + H+ (R04966, EC 1.3.1.9). Catalysed by enoyl-[acyl-carrier protein] reductase I: fabI_1, fabI_2. Alternatively: Tetradecanoyl-[acp] + NADP+ <=> trans-Tetradec-2-enoyl-[acp] + NADPH + H+ (R04967, EC 1.3.1.10). Catalysed by enoyl-[acyl-carrier protein] reductase I: fabI_1, fabI_2.
(25) Tetradecanoyl-[acp] + Malonyl-[acyl-carrier protein] => 3-Oxohexadecanoyl-[acp]. Tetradecanoyl-[acp] + Malonyl-[acyl-carrier protein] <=> 3-Oxohexadecanoyl-[acp] + CO2 + Acyl-carrier protein (R04968, EC 2.3.1.179). Catalysed by 3-oxoacyl-[acyl-carrier-protein] synthase II: fabF.
(26) 3-Oxohexadecanoyl-[acp] <=> (3R)-3-Hydroxypalmitoyl-[acyl-carrier protein]. Reaction R04543.
(27) (3R)-3-Hydroxypalmitoyl-[acyl-carrier protein] <=> trans-Hexadec-2-enoyl-[acp]. (3R)-3-Hydroxypalmitoyl-[acyl-carrier protein] <=> trans-Hexadec-2-enoyl-[acp] + H2O (R04544, EC 4.2.1.59). Catalysed by 3-hydroxyacyl-[acyl-carrier-protein] dehydratase: fabZ.
(28) trans-Hexadec-2-enoyl-[acp] <=> Hexadecanoyl-[acp]. Hexadecanoyl-[acp] + NAD+ <=> trans-Hexadec-2-enoyl-[acp] + NADH + H+ (R04969, EC 1.3.1.9). Catalysed by enoyl-[acyl-carrier protein] reductase I: fabI_1, fabI_2. Alternatively: Hexadecanoyl-[acp] + NADP+ <=> trans-Hexadec-2-enoyl-[acp] + NADPH + H+ (R04970, EC 1.3.1.10). Catalysed by enoyl-[acyl-carrier protein] reductase I: fabI_1, fabI_2.

Fatty acid biosynthesis, initiation (module M00082, partly present):
(1) Acetyl-CoA <=> Malonyl-CoA. ATP + Acetyl-CoA + HCO3- <=> ADP + Orthophosphate + Malonyl-CoA (R00742, EC 6.4.1.2). Catalysed by acetyl-CoA carboxylase, biotin carboxylase subunit: accC (LINBF2_04090); acetyl-CoA carboxylase carboxyl transferase subunit beta: accD (LINBF2_05140); acetyl-CoA carboxylase biotin carboxyl carrier protein: accB (LINBF2_04080).
(2) Malonyl-CoA => Malonyl-[acyl-carrier protein]. Malonyl-CoA + Acyl-carrier protein <=> CoA + Malonyl-[acyl-carrier protein] (R01626, EC 2.3.1.39). Catalysed by [acyl-carrier-protein] S-malonyltransferase: fabD (LINBF2_20200).
(3) From the substrate of step 1: Acetyl-CoA => Acetyl-[acyl-carrier protein]. Reaction R01624.
(4) Acetyl-[acyl-carrier protein] + Malonyl-[acyl-carrier protein] => Acetoacetyl-[acp]. Reaction R04355 (fabF), as in step 1 of module M00083.
Alternative to steps 3-4: Acetyl-CoA + Malonyl-[acyl-carrier protein] => Acetoacetyl-[acp]. Acetyl-CoA + Malonyl-[acyl-carrier protein] <=> Acetoacetyl-[acp] + CoA + CO2 (R10707, EC 2.3.1.180). Catalysed by 3-oxoacyl-[acyl-carrier-protein] synthase III: fabH (LINBF2_20210).

Further reactions:
Acyl-[acyl-carrier protein] + Malonyl-[acyl-carrier protein] => 3-Oxoacyl-[acyl-carrier protein]. Acyl-[acyl-carrier protein] + Malonyl-[acyl-carrier protein] <=> 3-Oxoacyl-[acyl-carrier protein] + CO2 + Acyl-carrier protein (R02768, EC 2.3.1.179). Catalysed by 3-oxoacyl-[acyl-carrier-protein] synthase II: fabF.
(3R)-3-Hydroxyacyl-[acyl-carrier protein] <=> trans-2,3-Dehydroacyl-[acyl-carrier protein]. (3R)-3-Hydroxyacyl-[acyl-carrier protein] <=> trans-2,3-Dehydroacyl-[acyl-carrier protein] + H2O (R10208, EC 4.2.1.59). Catalysed by 3-hydroxyacyl-[acyl-carrier-protein] dehydratase: fabZ.
trans-2,3-Dehydroacyl-[acyl-carrier protein] <=> Acyl-[acyl-carrier protein]. Acyl-[acyl-carrier protein] + NAD+ <=> trans-2,3-Dehydroacyl-[acyl-carrier protein] + NADH + H+ (R01403, EC 1.3.1.9). Catalysed by enoyl-[acyl-carrier protein] reductase I: fabI_1, fabI_2.
trans-2,3-Dehydroacyl-[acyl-carrier protein] <=> Acyl-[acyl-carrier protein]. Acyl-[acyl-carrier protein] + NADP+ <=> trans-2,3-Dehydroacyl-[acyl-carrier protein] + NADPH + H+ (R01404, EC 1.3.1.10). Catalysed by enoyl-[acyl-carrier protein] reductase I: fabI_1, fabI_2.
Hexadecanoyl-[acp] + Malonyl-[acyl-carrier protein] => 3-Oxostearoyl-[acp]. Hexadecanoyl-[acp] + Malonyl-[acyl-carrier protein] <=> 3-Oxostearoyl-[acp] + Acyl-carrier protein + CO2 (R07762, EC 2.3.1.179). Catalysed by 3-oxoacyl-[acyl-carrier-protein] synthase II: fabF.
(3R)-3-Hydroxyoctadecanoyl-[acyl-carrier protein] <=> (2E)-Octadecenoyl-[acp]. (3R)-3-Hydroxyoctadecanoyl-[acyl-carrier protein] <=> (2E)-Octadecenoyl-[acp] + H2O (R07764, EC 2.3.1.-, 4.2.1.-). Catalysed by 3-hydroxyacyl-[acyl-carrier-protein] dehydratase: fabZ.
(2E)-Octadecenoyl-[acp] <=> Octadecanoyl-[acyl-carrier protein]. (2E)-Octadecenoyl-[acp] + NADH + H+ <=> Octadecanoyl-[acyl-carrier protein] + NAD+ (R07765, EC 1.3.1.9). Catalysed by enoyl-[acyl-carrier protein] reductase I: fabI_1, fabI_2.

Modules complete in this genome:
Fatty acid biosynthesis, elongation (M00083)
